D-galactosamine and N-acetyl-D-galactosamine degradation in an organism or community that the file does not name
Subsystem of akk_GCF_026072915.1 (Zhangjyfree/fast-mic-manuscript), a genome-scale metabolic model of an organism or community that the file does not name. It holds 3 reactions and 3 genes.

1. N-Acetyl-D-glucosamine-6-phosphate amidohydrolase (rxn01484_c0), EC 3.5.1.25
   H2O + N-Acetyl-D-glucosamine 6-phosphate -> Acetate + D-Glucosamine phosphate  (cytosol)
   Genes: NZ_AP025943_1_1133
   KEGG R02059; MetaNetX MNXR95528

2. N-Acetyl-D-galactosamine 6-phosphate amidohydrolase (rxn03504_c0), EC 3.5.1.25
   H2O + N-Acetyl-D-galactosamine 6-phosphate <-> Acetate + D-Galactosamine 6-phosphate  (cytosol)
   Genes: NZ_AP025943_1_1133
   KEGG R05168; MetaNetX MNXR109369

3. ATP:D-tagatose-6-phosphate 1-phosphotransferase (rxn02314_c0), EC 2.7.1.11
   ATP + D-Tagatose 6-phosphate -> H+ + ADP + D-Tagatose 1,6-biphosphate  (cytosol)
   Genes: NZ_AP025943_1_1721 or NZ_AP025943_1_279
   KEGG R03236; MetaNetX MNXR102509